Biosynthesis of nucleotide sugars - Streptomyces huasconensis
KEGG pathway shk01250
Organism: Streptomyces huasconensis (Prokaryotes > Bacteria > Actinomycetota > Streptomyces)
Projected from a reference pathway through KEGG orthologs, so not all of it need apply to this organism.
Class: Pathway map

UDP-MurNAc biosynthesis, Fru-6P => UDP-MurNAc (module M00995, complete in this genome):
1) D-Fructose 6-phosphate => D-Glucosamine 6-phosphate. L-Glutamine + D-Fructose 6-phosphate <=> L-Glutamate + D-Glucosamine 6-phosphate (R00768, EC 2.6.1.16). Catalysed by glutamine---fructose-6-phosphate transaminase (isomerizing): glmS (J2N69_12670).
2) D-Glucosamine 6-phosphate => alpha-D-Glucosamine 1-phosphate. alpha-D-Glucosamine 1-phosphate <=> D-Glucosamine 6-phosphate (R02060, EC 5.4.2.10). Catalysed by phosphoglucosamine mutase: glmM (J2N69_22195).
3) alpha-D-Glucosamine 1-phosphate => N-Acetyl-alpha-D-glucosamine 1-phosphate. Acetyl-CoA + alpha-D-Glucosamine 1-phosphate <=> CoA + N-Acetyl-alpha-D-glucosamine 1-phosphate (R05332, EC 2.3.1.157). Catalysed by bifunctional UDP-N-acetylglucosamine pyrophosphorylase / glucosamine-1-phosphate N-acetyltransferase: glmU (J2N69_14585).
4) N-Acetyl-alpha-D-glucosamine 1-phosphate => UDP-N-acetyl-alpha-D-glucosamine. UTP + N-Acetyl-alpha-D-glucosamine 1-phosphate <=> Diphosphate + UDP-N-acetyl-alpha-D-glucosamine (R00416, EC 2.7.7.23). Catalysed by bifunctional UDP-N-acetylglucosamine pyrophosphorylase / glucosamine-1-phosphate N-acetyltransferase: glmU.
5) UDP-N-acetyl-alpha-D-glucosamine => UDP-N-acetyl-3-(1-carboxyvinyl)-D-glucosamine. Phosphoenolpyruvate + UDP-N-acetyl-alpha-D-glucosamine <=> UDP-N-acetyl-3-(1-carboxyvinyl)-D-glucosamine + Orthophosphate (R00660, EC 2.5.1.7). Catalysed by UDP-N-acetylglucosamine 1-carboxyvinyltransferase: murA (J2N69_13560), J2N69_29115.
6) UDP-N-acetyl-3-(1-carboxyvinyl)-D-glucosamine => UDP-N-acetylmuramate. UDP-N-acetylmuramate + NAD+ <=> UDP-N-acetyl-3-(1-carboxyvinyl)-D-glucosamine + NADH + H+ (R03191, EC 1.3.1.98). Catalysed by UDP-N-acetylmuramate dehydrogenase: J2N69_21905. Alternatively: UDP-N-acetylmuramate + NADP+ <=> UDP-N-acetyl-3-(1-carboxyvinyl)-D-glucosamine + NADPH + H+ (R03192, EC 1.3.1.98). Catalysed by UDP-N-acetylmuramate dehydrogenase: J2N69_21905.

GDP-Man biosynthesis, Fru-6P => GDP-Man (module M01000, complete in this genome):
1) D-Fructose 6-phosphate <=> D-Mannose 6-phosphate. D-Mannose 6-phosphate <=> D-Fructose 6-phosphate (R00772, EC 5.3.1.8). Catalysed by mannose-6-phosphate isomerase: manA (J2N69_14010).
2) D-Mannose 6-phosphate <=> D-Mannose 1-phosphate (R01818, EC 5.4.2.8). Catalysed by phosphomannomutase: J2N69_14025, J2N69_23135; mannose-1-phosphate guanylyltransferase / phosphomannomutase: J2N69_04915.
3) D-Mannose 1-phosphate => GDP-mannose. GTP + D-Mannose 1-phosphate <=> Diphosphate + GDP-mannose (R00885, EC 2.7.7.13). Catalysed by mannose-1-phosphate guanylyltransferase: J2N69_14080; mannose-1-phosphate guanylyltransferase / phosphomannomutase: J2N69_04915.

UDP-Gal biosynthesis, Gal => UDP-Gal (module M00554, complete in this genome):
1) alpha-D-Galactose => alpha-D-Galactose 1-phosphate. ATP + alpha-D-Galactose <=> ADP + alpha-D-Galactose 1-phosphate (R01092, EC 2.7.1.6). Catalysed by galactokinase: galK (J2N69_14650).
2) alpha-D-Galactose 1-phosphate => UDP-alpha-D-galactose. UDP-glucose + alpha-D-Galactose 1-phosphate <=> D-Glucose 1-phosphate + UDP-alpha-D-galactose (R00955, EC 2.7.7.12). Catalysed by UDPglucose--hexose-1-phosphate uridylyltransferase: galT (J2N69_14660).

UDP-Galf biosynthesis, UDP-Glc => UDP-Galf (module M01004, complete in this genome):
1) UDP-glucose <=> UDP-alpha-D-galactose (R00291, EC 5.1.3.2). Catalysed by UDP-glucose 4-epimerase: galE (J2N69_13780), galE (J2N69_14655), J2N69_21045.
2) UDP-alpha-D-galactose <=> UDP-alpha-D-galactofuranose (R00505, EC 5.4.99.9). Catalysed by UDP-galactopyranose mutase: J2N69_18930.

ADP-LDmanHep biosynthesis, sedoheptulose-7P => ADP-LDmanHep (module M00064, partly present):
1) Sedoheptulose 7-phosphate <=> D-glycero-beta-D-manno-Heptose 7-phosphate (R05645, EC 5.3.1.28). Catalysed by D-sedoheptulose 7-phosphate isomerase: J2N69_30015.
2) D-glycero-beta-D-manno-Heptose 7-phosphate => D-glycero-beta-D-manno-Heptose 1,7-bisphosphate. ATP + D-glycero-beta-D-manno-Heptose 7-phosphate <=> ADP + D-glycero-beta-D-manno-Heptose 1,7-bisphosphate (R05646, EC 2.7.1.167). Catalysed by D-beta-D-heptose 7-phosphate kinase / D-beta-D-heptose 1-phosphate adenosyltransferase: rfaE2 (J2N69_30020).
3) D-glycero-beta-D-manno-Heptose 1,7-bisphosphate => D-glycero-beta-D-manno-Heptose 1-phosphate. D-glycero-beta-D-manno-Heptose 1,7-bisphosphate + H2O <=> D-glycero-beta-D-manno-Heptose 1-phosphate + Orthophosphate (R05647, EC 3.1.3.82). Catalysed by D-glycero-D-manno-heptose 1,7-bisphosphate phosphatase: J2N69_29995.
4) D-glycero-beta-D-manno-Heptose 1-phosphate => ADP-D-glycero-beta-D-manno-heptose. ATP + D-glycero-beta-D-manno-Heptose 1-phosphate <=> Diphosphate + ADP-D-glycero-beta-D-manno-heptose (R05644, EC 2.7.7.70). Catalysed by D-beta-D-heptose 7-phosphate kinase / D-beta-D-heptose 1-phosphate adenosyltransferase: rfaE2.
5) ADP-D-glycero-beta-D-manno-heptose => ADP-L-glycero-beta-D-manno-heptose. Reaction R05176. No gene is listed for this step.

UDP-Glc biosynthesis, Glc => UDP-Glc (module M00549, partly present):
1) alpha-D-Glucose => alpha-D-Glucose 6-phosphate. ATP + alpha-D-Glucose <=> ADP + alpha-D-Glucose 6-phosphate (R01786, EC 2.7.1.2). Catalysed by glucokinase: J2N69_04070, J2N69_09160, J2N69_16660, J2N69_30840. Alternatively: Polyphosphate + alpha-D-Glucose <=> Polyphosphate + alpha-D-Glucose 6-phosphate (R02189, EC 2.7.1.63). Catalysed by polyphosphate glucokinase: J2N69_23790.
2) alpha-D-Glucose 6-phosphate => D-Glucose 1-phosphate. Reaction R00959. No gene is listed for this step.
3) D-Glucose 1-phosphate => UDP-glucose. UTP + D-Glucose 1-phosphate <=> Diphosphate + UDP-glucose (R00289, EC 2.7.7.9). Catalysed by UTP--glucose-1-phosphate uridylyltransferase: galU (J2N69_14890).

dTDP-D-forosamine biosynthesis (module M00802, partly present):
1) dTDP-4-oxo-6-deoxy-D-glucose => dTDP-3,4-dioxo-2,6-dideoxy-D-glucose. dTDP-4-oxo-6-deoxy-D-glucose <=> dTDP-3,4-dioxo-2,6-dideoxy-D-glucose + H2O (R05518, EC 4.2.1.159). Catalysed by dTDP-4-dehydro-6-deoxy-alpha-D-glucopyranose 2,3-dehydratase: J2N69_28810.
2) dTDP-3,4-dioxo-2,6-dideoxy-D-glucose => dTDP-4-oxo-2,6-dideoxy-D-glucose. dTDP-3,4-dioxo-2,6-dideoxy-D-glucose + NADPH + H+ <=> dTDP-4-oxo-2,6-dideoxy-D-glucose + NADP+ (R05526, EC 1.1.1.384). Catalysed by dTDP-3,4-didehydro-2,6-dideoxy-alpha-D-glucose 3-reductase: J2N69_28805.
3) dTDP-4-oxo-2,6-dideoxy-D-glucose => dTDP-4-oxo-2,3,6-trideoxy-D-glucose. dTDP-4-oxo-2,6-dideoxy-D-glucose + Reduced ferredoxin + H+ <=> dTDP-4-oxo-2,3,6-trideoxy-D-glucose + H2O + Oxidized ferredoxin (R08930, EC 4.2.1.164). Catalysed by dTDP-4-dehydro-2,6-dideoxy-D-glucose 3-dehydratase: rfbH (J2N69_28815).
4) dTDP-4-oxo-2,3,6-trideoxy-D-glucose => dTDP-4-amino-2,3,4,6-tetradeoxy-D-glucose. Reaction R08931. No gene is listed for this step.
5) dTDP-4-amino-2,3,4,6-tetradeoxy-D-glucose => dTDP-D-forosamine. Reaction R08932. No gene is listed for this step.

dTDP-L-Rha biosynthesis, Glc-1P => dTDP-L-Rha (module M00793, partly present):
1) D-Glucose 1-phosphate => dTDP-glucose. dTTP + D-Glucose 1-phosphate <=> Diphosphate + dTDP-glucose (R02328, EC 2.7.7.24). Catalysed by glucose-1-phosphate thymidylyltransferase: J2N69_01030, rfbA (J2N69_28795).
2) dTDP-glucose => dTDP-4-oxo-6-deoxy-D-glucose. dTDP-glucose <=> dTDP-4-oxo-6-deoxy-D-glucose + H2O (R06513, EC 4.2.1.46). Catalysed by dTDP-glucose 4,6-dehydratase: rfbB (J2N69_05360), rfbB (J2N69_28800), J2N69_29980, J2N69_30040.
3) dTDP-4-oxo-6-deoxy-D-glucose <=> dTDP-4-dehydro-beta-L-rhamnose (R06514, EC 5.1.3.13). Catalysed by dTDP-4-dehydrorhamnose 3,5-epimerase: rfbC (J2N69_02520).
4) dTDP-4-dehydro-beta-L-rhamnose => dTDP-L-rhamnose. Reaction R02777. No gene is listed for this step.

dTDP-D-desosamine biosynthesis (module M00797, partly present):
1) dTDP-4-oxo-6-deoxy-D-glucose => dTDP-4-amino-4,6-dideoxy-D-glucose. dTDP-4-amino-4,6-dideoxy-D-glucose + 2-Oxoglutarate <=> dTDP-4-oxo-6-deoxy-D-glucose + L-Glutamate (R02773, EC 2.6.1.33). Catalysed by dTDP-4-amino-4,6-dideoxy-D-glucose transaminase: J2N69_01045.
2) dTDP-4-amino-4,6-dideoxy-D-glucose => dTDP-3-oxo-4,6-dideoxy-D-glucose. dTDP-4-amino-4,6-dideoxy-D-glucose + S-Adenosyl-L-methionine + Reduced acceptor <=> dTDP-3-oxo-4,6-dideoxy-D-glucose + Ammonia + L-Methionine + 5'-Deoxyadenosine + Acceptor (R08583, EC 4.3.1.30). Catalysed by dTDP-4-amino-4,6-dideoxy-D-glucose ammonia-lyase: desII (J2N69_01050).
3) dTDP-3-oxo-4,6-dideoxy-D-glucose => dTDP-3-amino-3,4,6-trideoxy-D-glucose. Reaction R06426. No gene is listed for this step.
4) dTDP-3-amino-3,4,6-trideoxy-D-glucose => dTDP-D-desosamine. Reaction R06427. No gene is listed for this step.

GDP-DDmanHep biosynthesis, sedoheptulose-7P => GDP-DDmanHep (module M01028, partly present):
1) Sedoheptulose 7-phosphate <=> D-glycero-alpha-D-manno-Heptose 7-phosphate (R09769, EC 5.3.1.28). Catalysed by D-sedoheptulose 7-phosphate isomerase: J2N69_30015.
2) D-glycero-alpha-D-manno-Heptose 7-phosphate => D-glycero-alpha-D-manno-Heptose 1,7-bisphosphate. Reaction R09770. No gene is listed for this step.
3) D-glycero-alpha-D-manno-Heptose 1,7-bisphosphate => D-glycero-alpha-D-manno-Heptose 1-phosphate. D-glycero-alpha-D-manno-Heptose 1,7-bisphosphate + H2O <=> D-glycero-alpha-D-manno-Heptose 1-phosphate + Orthophosphate (R09771, EC 3.1.3.83). Catalysed by D-glycero-D-manno-heptose 1,7-bisphosphate phosphatase: J2N69_29995.
4) D-glycero-alpha-D-manno-Heptose 1-phosphate => GDP-D-glycero-alpha-D-manno-heptose. Reaction R09772. No gene is listed for this step.

Further reactions:
* N-Acetyl-D-mannosamine 6-phosphate => N-Acetylneuraminate 9-phosphate. N-Acetylneuraminate 9-phosphate + Orthophosphate <=> N-Acetyl-D-mannosamine 6-phosphate + Phosphoenolpyruvate + H2O (R04435, EC 2.5.1.56). Catalysed by N-acetylneuraminate synthase: J2N69_22950.
* dTDP-3-methyl-4-oxo-2,6-dideoxy-D-glucose <=> dTDP-3-methyl-4-oxo-2,6-dideoxy-L-allose (R08934, EC 5.1.3.-). Catalysed by NDP-hexose 5-epimerase: J2N69_28865.
* D-Glucose 1-phosphate => CDP-glucose. CTP + D-Glucose 1-phosphate <=> Diphosphate + CDP-glucose (R00956, EC 2.7.7.33). Catalysed by glucose-1-phosphate cytidylyltransferase: J2N69_02555.
* UDP-N-acetyl-alpha-D-glucosamine => UDP-N-acetyl-2-amino-2-deoxy-D-glucuronate. UDP-N-acetyl-alpha-D-glucosamine + 2 NAD+ + H2O <=> UDP-N-acetyl-2-amino-2-deoxy-D-glucuronate + 2 NADH + 2 H+ (R00421, EC 1.1.1.136). Catalysed by UDP-N-acetyl-D-glucosamine dehydrogenase: J2N69_22345.
* 1,6-Anhydro-N-acetyl-beta-muramate => N-Acetylmuramic acid 6-phosphate. ATP + 1,6-Anhydro-N-acetyl-beta-muramate + H2O <=> ADP + N-Acetylmuramic acid 6-phosphate (R12755, EC 2.7.1.170). Catalysed by anhydro-N-acetylmuramic acid kinase: J2N69_32330.
* N-Acetyl-D-mannosamine => N-Acetylneuraminate. N-Acetylneuraminate + Orthophosphate <=> N-Acetyl-D-mannosamine + Phosphoenolpyruvate + H2O (R01804, EC 2.5.1.56). Catalysed by N-acetylneuraminate synthase: J2N69_22950.
* UDP-glucose => UDP-glucuronate. UDP-glucose + H2O + 2 NAD+ <=> UDP-glucuronate + 2 NADH + 2 H+ (R00286, EC 1.1.1.22). Catalysed by UDPglucose 6-dehydrogenase: J2N69_14150, J2N69_14495.
* D-Glucose 1-phosphate => ADP-glucose. ATP + D-Glucose 1-phosphate <=> Diphosphate + ADP-glucose (R00948, EC 2.7.7.27). Catalysed by glucose-1-phosphate adenylyltransferase: glgC (J2N69_33685).
* GDP-mannose => GDP-D-mannuronate. GDP-mannose + H2O + 2 NAD+ <=> GDP-D-mannuronate + 2 NADH + 2 H+ (R00880, EC 1.1.1.132). Catalysed by GDP-mannose 6-dehydrogenase: J2N69_02610.
* alpha-D-Glucose 6-phosphate <=> D-Fructose 6-phosphate (R13199, EC 5.3.1.9). Catalysed by glucose-6-phosphate isomerase: pgi (J2N69_08065).
* UDP-L-arabinose <=> UDP-L-arabinofuranose (R09009, EC 5.4.99.9). Catalysed by UDP-galactopyranose mutase: J2N69_18930.
* D-Fructose => D-Fructose 6-phosphate. ATP + D-Fructose <=> ADP + D-Fructose 6-phosphate (R00760, EC 2.7.1.4). Catalysed by fructokinase: J2N69_08140.

Modules complete in this genome:
* UDP-Gal biosynthesis, Gal => UDP-Gal (M00554)
* UDP-GlcNAc biosynthesis, prokaryotes, Fru-6P => UDP-GlcNAc (M00909)
* UDP-MurNAc biosynthesis, Fru-6P => UDP-MurNAc (M00995)
* UDP-Galf biosynthesis, UDP-Glc => UDP-Galf (M01004)
* GDP-Man biosynthesis, Fru-6P => GDP-Man (M01000)
